Phosphate transporter/Dicarboxylate translocator in Arabidopsis thaliana
Subsystem of Model Exported from COBRA Toolbox (LucianaMartins26/DielModels), a genome-scale metabolic model of Arabidopsis thaliana. It holds 5 reactions and 2 genes.

1. TCM3
   Pyrophosphate_c [unknownCompartment3] <=> Pyrophosphate_m [unknownCompartment5]
   Genes: PHT1;8

2. TCM19
   Orthophosphate_c [unknownCompartment3] <=> Orthophosphate_m [unknownCompartment5]
   Genes: DiT1

3. TCP10
   Orthophosphate_c [unknownCompartment3] <=> Orthophosphate_p [unknownCompartment6]
   Genes: PHT1;8

4. TCP26
   Pyrophosphate_c [unknownCompartment3] <=> Pyrophosphate_p [unknownCompartment6]
   Genes: PHT1;8

5. TCX10
   Pyrophosphate_c [unknownCompartment3] <=> Pyrophosphate_x [unknownCompartment8]
   Genes: PHT1;8